One subsystem of blankName (saracardoso/Metabolic_Models), a genome-scale metabolic model of Homo sapiens: 29 reactions and 25 genes.

1. MAR08379, EC 2.4.1.198
   PI pool + UDP-N-acetylglucosamine → H+ + N-acetyl-D-glucosaminylphosphatidylinositol + UDP  (cytosol)
   Genes: (PIGQ and PIGH and PIGC and PIGA) or HERC3 or PYURF or PIGP or PIGY
   KEGG R05916; MetaNetX MNXR102820

2. MAR08380, EC 3.5.1.89
   H2O + N-acetyl-D-glucosaminylphosphatidylinositol → 6-(alpha-D-glucosaminyl)-1-phosphatidyl-1D-myo-inositol + acetate  (cytosol)
   Genes: PIGL
   KEGG R05917; MetaNetX MNXR95257

3. MAR08381, EC 2.3.-.-
   6-(alpha-D-glucosaminyl)-1-phosphatidyl-1D-myo-inositol + palmitoyl-CoA → CoA + glucosaminyl-acylphosphatidylinositol  (cytosol)
   Genes: PIGW
   KEGG R05918; MetaNetX MNXR100415

4. MAR07185, EC 2.4.1.198
   PI pool + UDP-N-acetylglucosamine → H+ + N-acetyl-D-glucosaminylphosphatidylinositol + UDP  (endoplasmic reticulum)
   Genes: (PIGQ and PIGH and PIGC and PIGA) or HERC3 or PYURF or PIGP or PIGY
   KEGG R05916; MetaNetX MNXR109940

5. MAR07186, EC 3.5.1.89
   H2O + N-acetyl-D-glucosaminylphosphatidylinositol → 6-(alpha-D-glucosaminyl)-1-phosphatidyl-1D-myo-inositol + acetate  (endoplasmic reticulum)
   Genes: PIGL
   KEGG R05917; MetaNetX MNXR109941

6. MAR07187, EC 2.3.-.-
   6-(alpha-D-glucosaminyl)-1-phosphatidyl-1D-myo-inositol + palmitoyl-CoA → CoA + glucosaminyl-acylphosphatidylinositol  (endoplasmic reticulum)
   Genes: PIGW
   KEGG R05918; MetaNetX MNXR109942

7. MAR08383, EC 2.4.1.-
   dolichyl-phosphate-D-mannose + glucosaminyl-acylphosphatidylinositol → dolichyl-phosphate + H+ + mgacpail heparan sulfate  (endoplasmic reticulum)
   Genes: PIGM and PIGX
   KEGG R05919; MetaNetX MNXR100422, MNXR109943

8. MAR08384, EC 2.4.1.-
   dolichyl-phosphate-D-mannose + mgacpail heparan sulfate → dolichyl-phosphate + H+ + m2gacpail heparan sulfate  (endoplasmic reticulum)
   Genes: PIGV
   KEGG R05921; MetaNetX MNXR100490, MNXR109945

9. MAR08385, EC 2.4.1.-
   dolichyl-phosphate-D-mannose + m2gacpail heparan sulfate → dolichyl-phosphate + H+ + m3gacpail heparan sulfate  (endoplasmic reticulum)
   Genes: PIGB
   KEGG R05922; MetaNetX MNXR100499, MNXR109946

10. MAR08393
   m3gacpail heparan sulfate + PE-LD pool → 1,2-diacylglycerol-LD-PE pool + em3gacpail heparan sulfate  (endoplasmic reticulum)
   Genes: PIGF or PIGO or PIGG
   KEGG R08107; MetaNetX MNXR100501, MNXR111686 Closed in the default model.

11. MAR08395
   em3gacpail heparan sulfate + PE-LD pool → 1,2-diacylglycerol-LD-PE pool + emem2gacpail heparan sulfate  (endoplasmic reticulum)
   Genes: PIGF or PIGG Closed in the default model.

12. MAR08399, EC 2.7.-.-
   emem2gacpail heparan sulfate + PE-LD pool → 1,2-diacylglycerol-LD-PE pool + gpi heparan sulfate  (endoplasmic reticulum)
   Genes: PIGN Closed in the default model.

13. MAR08404
   glycophosphatidylinositol-(GPI)-anchored-protein-precursor + gpi heparan sulfate → gpi_prot heparan sulfate + gpi_sig  (endoplasmic reticulum)
   Genes: PIGS and PIGU and PIGT and PIGK and GPAA1
   MetaNetX MNXR100539 Closed in the default model.

14. MAR08405, EC 3.1.-.-
   gpi_prot heparan sulfate + H2O → dgpi_prot heparan sulfate + H+ + palmitate  (endoplasmic reticulum)
   Genes: PGAP1
   MetaNetX MNXR100419 Closed in the default model.

15. MAR08397, EC 2.7.-.-
   em3gacpail heparan sulfate + PE-LD pool → 1,2-diacylglycerol-LD-PE pool + em2emgacpail heparan sulfate  (endoplasmic reticulum)
   Genes: PIGN Closed in the default model.

16. MAR08390, EC 2.4.1.-
   dolichyl-phosphate-D-mannose + em2emgacpail heparan sulfate → dolichyl-phosphate + H+ + mem2emgacpail heparan sulfate  (endoplasmic reticulum)
   Genes: PIGZ
   MetaNetX MNXR100530 Closed in the default model.

17. MAR08407
   glycophosphatidylinositol-(GPI)-anchored-protein-precursor + mem2emgacpail heparan sulfate → gpi_sig + mem2emgacpail_prot heparan sulfate  (endoplasmic reticulum)
   Genes: PIGS and PIGU and PIGT and PIGK and GPAA1
   MetaNetX MNXR101316 Closed in the default model.

18. MAR08398
   em2emgacpail heparan sulfate + PE-LD pool → 1,2-diacylglycerol-LD-PE pool + gpi heparan sulfate  (endoplasmic reticulum)
   Genes: PIGF or PIGG
   MetaNetX MNXR100527 Closed in the default model.

19. MAR08402
   em2emgacpail heparan sulfate + glycophosphatidylinositol-(GPI)-anchored-protein-precursor → em2emgacpail_prot heparan sulfate + gpi_sig  (endoplasmic reticulum)
   Genes: PIGS and PIGU and PIGT and PIGK and GPAA1

20. MAR08403, EC 3.1.-.-
   em2emgacpail_prot heparan sulfate + H2O → dem2emgacpail_prot heparan sulfate + H+ + palmitate  (endoplasmic reticulum)
   Genes: PGAP1
   MetaNetX MNXR100417

21. MAR08394, EC 2.7.-.-
   m3gacpail heparan sulfate + PE-LD pool → 1,2-diacylglycerol-LD-PE pool + m2emgacpail heparan sulfate  (endoplasmic reticulum)
   Genes: PIGN
   MetaNetX MNXR100503 Closed in the default model.

22. MAR08389, EC 2.4.1.-
   dolichyl-phosphate-D-mannose + m2emgacpail heparan sulfate → dolichyl-phosphate + H+ + m3emgacpail heparan sulfate  (endoplasmic reticulum)
   Genes: PIGZ
   MetaNetX MNXR100521 Closed in the default model.

23. MAR08401
   m3emgacpail heparan sulfate + PE-LD pool → 1,2-diacylglycerol-LD-PE pool + mem2emgacpail heparan sulfate  (endoplasmic reticulum)
   Genes: PIGF or PIGO or PIGG
   MetaNetX MNXR101318 Closed in the default model.

24. MAR08396
   m2emgacpail heparan sulfate + PE-LD pool → 1,2-diacylglycerol-LD-PE pool + em2emgacpail heparan sulfate  (endoplasmic reticulum)
   Genes: PIGF or PIGO or PIGG
   MetaNetX MNXR100518

25. MAR08406
   glycophosphatidylinositol-(GPI)-anchored-protein-precursor + m3gacpail heparan sulfate → gpi_sig + m3gacpail_prot heparan sulfate  (endoplasmic reticulum)
   Genes: PIGS and PIGU and PIGT and PIGK and GPAA1
   MetaNetX MNXR101312

26. MAR08392, EC 2.7.-.-
   m2gacpail heparan sulfate + PE-LD pool → 1,2-diacylglycerol-LD-PE pool + memgacpail heparan sulfate  (endoplasmic reticulum)
   Genes: PIGN
   KEGG R05920; MetaNetX MNXR100496, MNXR109944

27. MAR08388, EC 2.4.1.-
   dolichyl-phosphate-D-mannose + memgacpail heparan sulfate → dolichyl-phosphate + H+ + m2emgacpail heparan sulfate  (endoplasmic reticulum)
   Genes: PIGB
   MetaNetX MNXR96318

28. MAR08391, EC 2.7.-.-
   mgacpail heparan sulfate + PE-LD pool → 1,2-diacylglycerol-LD-PE pool + emgacpail heparan sulfate  (endoplasmic reticulum)
   Genes: PIGN
   MetaNetX MNXR100486 Closed in the default model.

29. MAR08387, EC 2.4.1.-
   dolichyl-phosphate-D-mannose + emgacpail heparan sulfate → dolichyl-phosphate + H+ + memgacpail heparan sulfate  (endoplasmic reticulum)
   Genes: PIGV
   MetaNetX MNXR100516 Closed in the default model.

Subsystem: Glycosylphosphatidylinositol (GPI)-anchor biosynthesis